One subsystem of Path2Models BMID000000140781, a genome-scale metabolic model of Desulfobacterium autotrophicum (strain ATCC 43914 / DSM 3382 / HRM2): 1 reaction and 2 genes.
The model assigns no subsystems; reactions are grouped by the KEGG pathway of their KEGG reaction, so a group may be only a fragment of its pathway. Arrows are two-way because the pipeline did not curate directions.

1. D-glyceraldehyde-3-phosphate aldose-ketose-isomerase, EC 5.3.1.1
   glycerone phosphate <=> D-glyceraldehyde 3-phosphate  (intracellular)
   Genes: HRM2_27930 or MetaCyc_GHLR_2792_MONOMER
   KEGG R01015

Genes: HRM2_27930, MetaCyc_GHLR_2792_MONOMER

Subsystem: Inositol phosphate metabolism